# Microbial metabolism in diverse environments - Microbacterium sp. Clip185
KEGG pathway mcli01120
Organism: Microbacterium sp. Clip185 (Prokaryotes > Bacteria > Actinomycetota > Microbacterium)
Derived from the reference map by orthology, which does not show that the pathway is active here.
Only part of this genome's gene assignments is listed here.
Class: Pathway map

Pentose phosphate pathway, oxidative phase, glucose-6P => ribulose-5P (module M00006, partly present):
Step 1: beta-D-Glucose 6-phosphate <=> D-Glucono-1,5-lactone 6-phosphate. Reaction R02736 or R10907.
Step 2: D-Glucono-1,5-lactone 6-phosphate <=> 6-Phospho-D-gluconate. D-Glucono-1,5-lactone 6-phosphate + H2O <=> 6-Phospho-D-gluconate (R02035, EC 3.1.1.31). Catalysed by 6-phosphogluconolactonase: pgl (PQV94_08095), pgl (PQV94_13325).
Step 3: 6-Phospho-D-gluconate <=> D-Ribulose 5-phosphate. 6-Phospho-D-gluconate + NADP+ <=> D-Ribulose 5-phosphate + CO2 + NADPH + H+ (R01528, EC 1.1.1.44). Catalysed by 6-phosphogluconate dehydrogenase: gnd (PQV94_06045), gndA (PQV94_10490). Alternatively: 6-Phospho-D-gluconate + NAD+ <=> D-Ribulose 5-phosphate + CO2 + NADH + H+ (R10221, EC 1.1.1.343). Catalysed by 6-phosphogluconate dehydrogenase: gnd, gndA.

Further reactions:
- Succinate <=> Fumarate. Quinone + Succinate <=> Hydroquinone + Fumarate (R02164, EC 1.3.5.1). Catalysed by succinate dehydrogenase flavoprotein subunit: sdhA (PQV94_03960).
- Acetaldehyde <=> Acetyl-CoA. Acetaldehyde + CoA + NAD+ <=> Acetyl-CoA + NADH + H+ (R00228, EC 1.2.1.10). Catalysed by acetaldehyde dehydrogenase / alcohol dehydrogenase: adhE (PQV94_09115).
- Pyruvate <=> Oxaloacetate. ATP + Pyruvate + HCO3- <=> ADP + Orthophosphate + Oxaloacetate (R00344, EC 6.4.1.1). Catalysed by pyruvate carboxylase: PQV94_06145.
- Succinate <=> Succinyl-CoA. ATP + Succinate + CoA <=> ADP + Orthophosphate + Succinyl-CoA (R00405, EC 6.2.1.5). Catalysed by succinyl-CoA synthetase alpha subunit: sucD (PQV94_03640); succinyl-CoA synthetase beta subunit: sucC (PQV94_03635).
- 2-Oxoglutarate <=> L-Glutamate. L-Glutamate + NADP+ + H2O <=> 2-Oxoglutarate + Ammonia + NADPH + H+ (R00248, EC 1.4.1.13, 1.4.1.4). Catalysed by glutamate dehydrogenase (NADP+): gdhA (PQV94_10460); glutamate synthase (NADPH) large chain: gltB (PQV94_07715).
- 3-Phospho-D-glyceroyl phosphate <=> D-Glyceraldehyde 3-phosphate. D-Glyceraldehyde 3-phosphate + Orthophosphate + NAD+ <=> 3-Phospho-D-glyceroyl phosphate + NADH + H+ (R01061, EC 1.2.1.12). Catalysed by glyceraldehyde 3-phosphate dehydrogenase (phosphorylating): gap (PQV94_08120).
- D-Glyceraldehyde 3-phosphate <=> Glycerone phosphate (R01015, EC 5.3.1.1). Catalysed by triosephosphate isomerase (TIM): tpiA (PQV94_08110).
- D-Fructose 1,6-bisphosphate <=> D-Fructose 6-phosphate. D-Fructose 1,6-bisphosphate + H2O <=> D-Fructose 6-phosphate + Orthophosphate (R00762, EC 3.1.3.11). Catalysed by fructose-1,6-bisphosphatase II: glpX (PQV94_10245).
- D-Erythrose 4-phosphate + D-Fructose 6-phosphate <=> Sedoheptulose 7-phosphate + D-Glyceraldehyde 3-phosphate. Sedoheptulose 7-phosphate + D-Glyceraldehyde 3-phosphate <=> D-Erythrose 4-phosphate + D-Fructose 6-phosphate (R08575, EC 2.2.1.2). Catalysed by transaldolase: tal (PQV94_08075).
- 5-Aminopentanoate <=> 5-Oxopentanoate. 5-Aminopentanoate + 2-Oxoglutarate <=> 5-Oxopentanoate + L-Glutamate (R02274, EC 2.6.1.48). Catalysed by 4-aminobutyrate aminotransferase / (S)-3-amino-2-methylpropionate transaminase / 5-aminovalerate transaminase: gabT (PQV94_12360).
- Glutaryl-CoA <=> Crotonoyl-CoA. Glutaryl-CoA + Electron-transferring flavoprotein <=> Crotonoyl-CoA + Reduced electron-transferring flavoprotein + CO2 (R02488, EC 1.3.8.6). Catalysed by glutaryl-CoA dehydrogenase: PQV94_02180.
- Glycine <=> L-Serine. 5,10-Methylenetetrahydrofolate + Glycine + H2O <=> Tetrahydrofolate + L-Serine (R00945, EC 2.1.2.1). Catalysed by glycine hydroxymethyltransferase: PQV94_03775.
- D-Fructose 6-phosphate <=> alpha-D-Glucose 6-phosphate. alpha-D-Glucose 6-phosphate <=> D-Fructose 6-phosphate (R13199, EC 5.3.1.9). Catalysed by glucose-6-phosphate isomerase: pgi (PQV94_10520).
- alpha-D-Glucose 6-phosphate <=> beta-D-Glucose 6-phosphate (R02739, EC 5.3.1.9). Catalysed by glucose-6-phosphate isomerase: pgi.
- Acetyl phosphate <=> Acetyl-CoA. Acetyl-CoA + Orthophosphate <=> CoA + Acetyl phosphate (R00230, EC 2.3.1.8). Catalysed by phosphate acetyltransferase: pta (PQV94_11800).
- 5-Amino-6-(1-D-ribitylamino)uracil <=> 5-Amino-5-(4-hydroxybenzyl)-6-(D-ribitylimino)-5,6-dihydrouracil. 5-Amino-6-(1-D-ribitylamino)uracil + L-Tyrosine + S-Adenosyl-L-methionine <=> 5-Amino-5-(4-hydroxybenzyl)-6-(D-ribitylimino)-5,6-dihydrouracil + Iminoglycine + L-Methionine + 5'-Deoxyadenosine (R12161, EC 2.5.1.147). Catalysed by FO synthase: cofG (PQV94_01940).
- 5-Amino-5-(4-hydroxybenzyl)-6-(D-ribitylimino)-5,6-dihydrouracil <=> 7,8-Didemethyl-8-hydroxy-5-deazariboflavin. 5-Amino-5-(4-hydroxybenzyl)-6-(D-ribitylimino)-5,6-dihydrouracil + S-Adenosyl-L-methionine <=> 7,8-Didemethyl-8-hydroxy-5-deazariboflavin + Ammonia + L-Methionine + 5'-Deoxyadenosine (R12162, EC 4.3.1.32). Catalysed by FO synthase: cofG.
- (2S)-Lactyl-2-diphospho-5'-guanosine + 7,8-Didemethyl-8-hydroxy-5-deazariboflavin <=> Coenzyme F420-0. 7,8-Didemethyl-8-hydroxy-5-deazariboflavin + (2S)-Lactyl-2-diphospho-5'-guanosine <=> Coenzyme F420-0 + GMP (R09398, EC 2.7.8.28). Catalysed by LPPG:FO 2-phospho-L-lactate transferase: cofD (PQV94_01690).
- 3-Sulfopyruvate <=> Sulfoacetaldehyde. 3-Sulfopyruvate <=> Sulfoacetaldehyde + CO2 (R05774, EC 4.1.1.79). Catalysed by sulfopyruvate decarboxylase subunit alpha: PQV94_15375.
- L-Aspartate <=> 4-Phospho-L-aspartate. ATP + L-Aspartate <=> ADP + 4-Phospho-L-aspartate (R00480, EC 2.7.2.4). Catalysed by aspartate kinase: PQV94_11765.
- D-Galacturonate <=> D-Tagaturonate (R01983, EC 5.3.1.12). Catalysed by glucuronate isomerase: uxaC (PQV94_02640).
- 2-Dehydro-3-deoxy-6-phospho-D-gluconate <=> Pyruvate + D-Glyceraldehyde 3-phosphate. 2-Dehydro-3-deoxy-6-phospho-D-gluconate <=> D-Glyceraldehyde 3-phosphate + Pyruvate (R05605, EC 4.1.2.14). Catalysed by 2-dehydro-3-deoxyphosphogluconate aldolase / (4S)-4-hydroxy-2-oxoglutarate aldolase: eda (PQV94_00630).
- Nitrite <=> Nitrate. Nitrite + Acceptor + H2O <=> Nitrate + Reduced acceptor (R00798, EC 1.7.99.-). Catalysed by nitrate reductase / nitrite oxidoreductase, beta subunit: narH (PQV94_12095); nitrate reductase gamma subunit: narI (PQV94_12105).
- Nitrate <=> Nitrite. Nitrate + Hydroquinone <=> Nitrite + Quinone + H2O (R09497, EC 1.7.5.1). Catalysed by nitrate reductase / nitrite oxidoreductase, beta subunit: narH; nitrate reductase gamma subunit: narI.
- Pyruvate <=> Phosphoenolpyruvate. ATP + Pyruvate <=> ADP + Phosphoenolpyruvate (R00200, EC 2.7.1.40). Catalysed by pyruvate kinase: pyk (PQV94_07725).
- Enolpyruvoyl-2-diphospho-5'-guanosine + 7,8-Didemethyl-8-hydroxy-5-deazariboflavin <=> Dehydro coenzyme F420-0. Enolpyruvoyl-2-diphospho-5'-guanosine + 7,8-Didemethyl-8-hydroxy-5-deazariboflavin <=> GMP + Dehydro coenzyme F420-0 (R12648, EC 2.7.8.28). Catalysed by LPPG:FO 2-phospho-L-lactate transferase: cofD.
- Pyruvate <=> Acetyl-CoA. Pyruvate + CoA + NAD+ <=> Acetyl-CoA + CO2 + NADH + H+ (R00209, EC 1.2.1.104). Catalysed by pyruvate dehydrogenase E1 component: aceE (PQV94_06990); dihydrolipoyl dehydrogenase: lpdA (PQV94_06115), lpdA (PQV94_07160); pyruvate dehydrogenase E2 component (dihydrolipoyllysine-residue acetyltransferase): sucB (PQV94_07155).
- Pyruvate <=> Acetyl-CoA. Acetyl-CoA + Formate <=> CoA + Pyruvate (R00212, EC 2.3.1.54). Catalysed by formate C-acetyltransferase: pflB (PQV94_04975).
- L-Glutamate <=> L-Glutamine. 2 L-Glutamate + NADP+ <=> L-Glutamine + 2-Oxoglutarate + NADPH + H+ (R00114, EC 1.4.1.13). Catalysed by glutamate synthase (NADPH) large chain: gltB.
- 2-Oxoglutarate <=> Succinyl-CoA. 2-Oxoglutarate + CoA + NAD+ <=> Succinyl-CoA + CO2 + NADH + H+ (R08549, EC 1.2.1.105). Catalysed by dihydrolipoyl dehydrogenase: lpdA.
- 4-Aminobutanoate <=> Succinate semialdehyde. 4-Aminobutanoate + 2-Oxoglutarate <=> Succinate semialdehyde + L-Glutamate (R01648, EC 2.6.1.19). Catalysed by 4-aminobutyrate aminotransferase / (S)-3-amino-2-methylpropionate transaminase / 5-aminovalerate transaminase: gabT.
- L-Glutamate <=> L-Glutamyl-tRNA(Glu). tRNA(Glu) + L-Glutamate + ATP <=> L-Glutamyl-tRNA(Glu) + Diphosphate + AMP (R05578, EC 6.1.1.17). Catalysed by glutamyl-tRNA synthetase: gltX (PQV94_09055).
- 5-Aminolevulinate <=> Porphobilinogen. 2 5-Aminolevulinate <=> Porphobilinogen + 2 H2O (R00036, EC 4.2.1.24). Catalysed by porphobilinogen synthase: hemB (PQV94_01740).
- Porphobilinogen <=> Hydroxymethylbilane. 4 Porphobilinogen + H2O <=> Hydroxymethylbilane + 4 Ammonia (R00084, EC 2.5.1.61). Catalysed by hydroxymethylbilane synthase: hemC (PQV94_01750).
- Uroporphyrinogen III <=> Precorrin 2. 2 S-Adenosyl-L-methionine + Uroporphyrinogen III <=> 2 S-Adenosyl-L-homocysteine + Precorrin 2 (R03194, EC 2.1.1.107). Catalysed by uroporphyrin-III C-methyltransferase: cobA (PQV94_08165).
- Isocitrate <=> Glyoxylate. Isocitrate <=> Succinate + Glyoxylate (R00479, EC 4.1.3.1). Catalysed by isocitrate/methylisocitrate lyase: aceA (PQV94_12445).
- 3-Phospho-D-glycerate <=> 3-Phosphonooxypyruvate. 3-Phospho-D-glycerate + NAD+ <=> 3-Phosphonooxypyruvate + NADH + H+ (R01513, EC 1.1.1.95). Catalysed by D-3-phosphoglycerate dehydrogenase / 2-oxoglutarate reductase: PQV94_00755.
- L-Serine <=> O-Acetyl-L-serine. L-Serine + Acetyl-CoA <=> O-Acetyl-L-serine + CoA (R00586, EC 2.3.1.30). Catalysed by serine O-acetyltransferase: cysE (PQV94_04810).
- Hydrogen sulfide + O-Acetyl-L-serine <=> Acetate + L-Cysteine. O-Acetyl-L-serine + Hydrogen sulfide <=> L-Cysteine + Acetate (R00897, EC 2.5.1.47). Catalysed by cysteine synthase: cysK (PQV94_04815).
- L-Serine <=> 5,10-Methylenetetrahydromethanopterin. L-Serine + 5,6,7,8-Tetrahydromethanopterin <=> 5,10-Methylenetetrahydromethanopterin + Glycine + H2O (R09099, EC 2.1.2.1). Catalysed by glycine hydroxymethyltransferase: PQV94_03775.
- alpha-D-Glucose 6-phosphate <=> beta-D-Fructose 6-phosphate (R02740, EC 5.3.1.9). Catalysed by glucose-6-phosphate isomerase: pgi.
- 3,4-Dihydroxybenzoate <=> 3-Carboxy-cis,cis-muconate. 3,4-Dihydroxybenzoate + Oxygen <=> 3-Carboxy-cis,cis-muconate (R01631, EC 1.13.11.3). Catalysed by protocatechuate 3,4-dioxygenase, alpha subunit: pcaG (PQV94_01535); protocatechuate 3,4-dioxygenase, beta subunit: pcaH (PQV94_01530).
- 5-Hydroxyisourate <=> 5-Hydroxy-2-oxo-4-ureido-2,5-dihydro-1H-imidazole-5-carboxylate. 5-Hydroxyisourate + H2O <=> 5-Hydroxy-2-oxo-4-ureido-2,5-dihydro-1H-imidazole-5-carboxylate (R06601, EC 3.5.2.17). Catalysed by 5-hydroxyisourate hydrolase: uraH (PQV94_15495).
- Urate <=> 5-Hydroxyisourate. Urate + NADH + H+ + Oxygen <=> 5-Hydroxyisourate + NAD+ + H2O (R09514, EC 1.14.13.113). Catalysed by FAD-dependent urate hydroxylase: hpxO (PQV94_06380).
- D-Glucose 1-phosphate <=> UDP-glucose. UTP + D-Glucose 1-phosphate <=> Diphosphate + UDP-glucose (R00289, EC 2.7.7.9). Catalysed by UTP--glucose-1-phosphate uridylyltransferase: galU (PQV94_02885), galU (PQV94_11025).
- O-Phospho-L-serine <=> L-Serine. O-Phospho-L-serine + H2O <=> L-Serine + Orthophosphate (R00582, EC 3.1.3.3). Catalysed by phosphoserine phosphatase: serB (PQV94_07960).
- Ethanol <=> Acetaldehyde. Ethanol + NAD+ <=> Acetaldehyde + NADH + H+ (R00754, EC 1.1.1.1). Catalysed by acetaldehyde dehydrogenase / alcohol dehydrogenase: adhE.
- beta-D-Glucose <=> beta-D-Glucose 6-phosphate. Polyphosphate + beta-D-Glucose <=> Polyphosphate + beta-D-Glucose 6-phosphate (R02187, EC 2.7.1.63). Catalysed by polyphosphate glucokinase: PQV94_07085.
- alpha-D-Glucose <=> alpha-D-Glucose 6-phosphate. Polyphosphate + alpha-D-Glucose <=> Polyphosphate + alpha-D-Glucose 6-phosphate (R02189, EC 2.7.1.63). Catalysed by polyphosphate glucokinase: PQV94_07085.
- D-Glucose 1-phosphate <=> alpha-D-Glucose 6-phosphate (R00959, EC 5.4.2.2). Catalysed by phosphoglucomutase: pgm (PQV94_02415).
- Butanal <=> Butanoyl-CoA. Butanal + CoA + NAD+ <=> Butanoyl-CoA + NADH + H+ (R01172, EC 1.2.1.10). Catalysed by acetaldehyde dehydrogenase / alcohol dehydrogenase: adhE.
- D-Glucuronate <=> D-Fructuronate (R01482, EC 5.3.1.12). Catalysed by glucuronate isomerase: uxaC.
- L-Homoserine <=> O-Phospho-L-homoserine. ATP + L-Homoserine <=> ADP + O-Phospho-L-homoserine (R01771, EC 2.7.1.39). Catalysed by homoserine kinase: thrB (PQV94_04790).
- O-Phospho-L-homoserine <=> L-Threonine. O-Phospho-L-homoserine + H2O <=> L-Threonine + Orthophosphate (R01466, EC 4.2.3.1). Catalysed by threonine synthase: thrC (PQV94_04785).
- L-Homoserine <=> O-Succinyl-L-homoserine. Succinyl-CoA + L-Homoserine <=> CoA + O-Succinyl-L-homoserine (R01777, EC 2.3.1.46). Catalysed by homoserine O-acetyltransferase/O-succinyltransferase: PQV94_04585.
- L-Rhamnose <=> L-Rhamnulose (R02437, EC 5.3.1.14). Catalysed by L-rhamnose isomerase / sugar isomerase: rhaI (PQV94_14480).
- L-Rhamnulose <=> L-Rhamnulose 1-phosphate. ATP + L-Rhamnulose <=> ADP + L-Rhamnulose 1-phosphate (R03014, EC 2.7.1.5). Catalysed by rhamnulokinase: PQV94_14470.
- N-Succinyl-LL-2,6-diaminoheptanedioate <=> LL-2,6-Diaminoheptanedioate. N-Succinyl-LL-2,6-diaminoheptanedioate + H2O <=> Succinate + LL-2,6-Diaminoheptanedioate (R02734, EC 3.5.1.18). Catalysed by succinyl-diaminopimelate desuccinylase: dapE (PQV94_09795).
- LL-2,6-Diaminoheptanedioate <=> meso-2,6-Diaminoheptanedioate (R02735, EC 5.1.1.7). Catalysed by diaminopimelate epimerase: dapF (PQV94_05425).
- Vanillate <=> 3,4-Dihydroxybenzoate. Vanillate + Tetrahydrofolate <=> 3,4-Dihydroxybenzoate + 5-Methyltetrahydrofolate (R10136, EC 2.1.1.341). Catalysed by vanillate/3-O-methylgallate O-demethylase: PQV94_01160.
- O-Phospho-L-serine <=> 3-Phosphonooxypyruvate. O-Phospho-L-serine + 2-Oxoglutarate <=> 3-Phosphonooxypyruvate + L-Glutamate (R04173, EC 2.6.1.52). Catalysed by phosphoserine aminotransferase: serC (PQV94_11235).
- 2,3,4,5-Tetrahydrodipicolinate <=> (2S,4S)-4-Hydroxy-2,3,4,5-tetrahydrodipicolinate. 2,3,4,5-Tetrahydrodipicolinate + NAD+ + H2O <=> (2S,4S)-4-Hydroxy-2,3,4,5-tetrahydrodipicolinate + NADH + H+ (R04198, EC 1.17.1.8). Catalysed by 4-hydroxy-tetrahydrodipicolinate reductase: dapB (PQV94_05310).
- 2,3,4,5-Tetrahydrodipicolinate <=> (2S,4S)-4-Hydroxy-2,3,4,5-tetrahydrodipicolinate. 2,3,4,5-Tetrahydrodipicolinate + NADP+ + H2O <=> (2S,4S)-4-Hydroxy-2,3,4,5-tetrahydrodipicolinate + NADPH + H+ (R04199, EC 1.17.1.8). Catalysed by 4-hydroxy-tetrahydrodipicolinate reductase: dapB.
- 2,3,4,5-Tetrahydrodipicolinate <=> N-Succinyl-2-L-amino-6-oxoheptanedioate. Succinyl-CoA + 2,3,4,5-Tetrahydrodipicolinate + H2O <=> CoA + N-Succinyl-2-L-amino-6-oxoheptanedioate (R04365, EC 2.3.1.117). Catalysed by 2,3,4,5-tetrahydropyridine-2,6-dicarboxylate N-succinyltransferase: dapD (PQV94_09800).
- N-Succinyl-LL-2,6-diaminoheptanedioate <=> N-Succinyl-2-L-amino-6-oxoheptanedioate. N-Succinyl-LL-2,6-diaminoheptanedioate + 2-Oxoglutarate <=> N-Succinyl-2-L-amino-6-oxoheptanedioate + L-Glutamate (R04475, EC 2.6.1.17). Catalysed by N-succinyldiaminopimelate aminotransferase: PQV94_09615.
- trans-3-Chloro-2-propene-1-ol <=> trans-3-Chloroallyl aldehyde. trans-3-Chloro-2-propene-1-ol + NAD+ <=> trans-3-Chloroallyl aldehyde + NADH + H+ (R05233, EC 1.1.1.1). Catalysed by acetaldehyde dehydrogenase / alcohol dehydrogenase: adhE.
- cis-3-Chloro-2-propene-1-ol <=> cis-3-Chloroallyl aldehyde. cis-3-Chloro-2-propene-1-ol + NAD+ <=> cis-3-Chloroallyl aldehyde + NADH + H+ (R05234, EC 1.1.1.1). Catalysed by acetaldehyde dehydrogenase / alcohol dehydrogenase: adhE.
- 1-Hydroxymethylnaphthalene <=> 1-Naphthaldehyde. 1-Hydroxymethylnaphthalene + NAD+ <=> 1-Naphthaldehyde + NADH + H+ (R06917, EC 1.1.1.1). Catalysed by acetaldehyde dehydrogenase / alcohol dehydrogenase: adhE.
- (2-Naphthyl)methanol <=> 2-Naphthaldehyde. (2-Naphthyl)methanol + NAD+ <=> 2-Naphthaldehyde + NADH + H+ (R06927, EC 1.1.1.1). Catalysed by acetaldehyde dehydrogenase / alcohol dehydrogenase: adhE.
- 3-O-Methylgallate <=> Gallate. 3-O-Methylgallate + Tetrahydrofolate <=> Gallate + 5-Methyltetrahydrofolate (R09271, EC 2.1.1.341). Catalysed by vanillate/3-O-methylgallate O-demethylase: PQV94_01160.

Other genes on the map:
- prpB (PQV94_02080): methylisocitrate lyase [K03417; EC 4.1.3.30]

Modules complete in this genome:
- Pentose phosphate pathway, non-oxidative phase, fructose-6P => ribose-5P (M00007)
- Phosphate acetyltransferase-acetate kinase pathway, acetyl-CoA => acetate (M00579)
- Methylcitrate cycle (M00982)
